Cardiolipin Biosynthesis CL(i-13:0/a-15:0/i-24:0/i-15:0) (SMP0055899, PW056816)

Organism: Homo sapiens
Category: Disease

Description
Cardiolipin (CL) is an important component of the inner mitochondrial membrane where it constitutes about 20% of the total lipid composition. It is essential for the optimal function of numerous enzymes that are involved in mitochondrial energy metabolism. (Wikipedia) Cardiolipin biosynthesis occurs mainly in the mitochondria, but there also exists an alternative synthesis route for CDP-diacylglycerol that takes place in the endoplasmic reticulum. This second route may supplement this pathway. All membrane-localized enzymes are coloured dark green in the image. First, dihydroxyacetone phosphate (or glycerone phosphate) from glycolysis is used by the cytosolic enzyme glycerol-3-phosphate dehydrogenase [NAD(+)] to synthesize sn-glycerol 3-phosphate. Second, the mitochondrial outer membrane enzyme glycerol-3-phosphate acyltransferase esterifies an acyl-group to the sn-1 position of sn-glycerol 3-phosphate to form 1-acyl-sn-glycerol 3-phosphate (lysophosphatidic acid or LPA). Third, the enzyme 1-acyl-sn-glycerol-3-phosphate acyltransferase converts LPA into phosphatidic acid (PA or 1,2-diacyl-sn-glycerol 3-phosphate) by esterifying an acyl-group to the sn-2 position of the glycerol backbone. PA is then transferred to the inner mitochondrial membrane to continue cardiolipin synthesis. Fourth, magnesium-dependent phosphatidate cytidylyltransferase catalyzes the conversion of PA into CDP-diacylglycerol. Fifth, CDP-diacylglycerol--glycerol-3-phosphate 3-phosphatidyltransferase synthesizes phosphatidylglycerophosphate (PGP). Sixth, phosphatidylglycerophosphatase and protein-tyrosine phosphatase dephosphorylates PGP to form phosphatidylglycerol (PG). Last, cardiolipin synthase catalyzes the synthesis of cardiolipin by transferring a phosphatidyl group from a second CDP-diacylglycerol to PG. It requires a divalent metal cation cofactor. Newly synthesized cardiolipins undergo remodeling, a process carried out by the enzyme tafazzin. A mutated tafazzin gene disrupts this post-synthetic remodeling and causes Barth syndrome (BTHS), an X-linked human disease (PMID: 16973164). BTHS patients seem to lack acyl specificity and consequently, many potential cardiolipin species can exist (PMID: 16226238).

Proteins
Phosphatidate cytidylyltransferase 2 (CDS2, O95674); Cardiolipin synthase (CRLS1, Q9UJA2); CDP-diacylglycerol--glycerol-3-phosphate 3-phosphatidyltransferase, mitochondrial (PGS1, Q32NB8); Glycerol-3-phosphate acyltransferase 1, mitochondrial (GPAM, Q9HCL2); Glycerol-3-phosphate dehydrogenase [NAD(+)], cytoplasmic (GPD1, P21695); Phosphatidylglycerophosphatase and protein-tyrosine phosphatase 1 (PTPMT1, Q8WUK0); 1-acyl-sn-glycerol-3-phosphate acyltransferase epsilon (AGPAT5, Q9NUQ2)

Metabolites
Anteisopentadecanoyl-CoA; CDP-DG(i-13:0/a-15:0); CDP-DG(i-24:0/i-15:0); CL(i-13:0/a-15:0/i-24:0/i-15:0); Coenzyme A; Cytidine monophosphate; Cytidine triphosphate; Dihydroxyacetone phosphate; Glycerol 3-phosphate; Hydrogen Ion; Isotridecanoyl-CoA; LPA(i-13:0/0:0); NAD; NADH; PA(i-13:0/a-15:0); PG(i-13:0/a-15:0); PGP(i-13:0/a-15:0); Phosphate; Pyrophosphate; Water

Reactions and transport
1. NADH + Dihydroxyacetone phosphate + Hydrogen Ion => NAD + Glycerol 3-phosphate; catalysed by Glycerol-3-phosphate dehydrogenase [NAD(+)], cytoplasmic (GPD1)
2. Isotridecanoyl-CoA + Glycerol 3-phosphate => Coenzyme A + LPA(i-13:0/0:0); catalysed by Glycerol-3-phosphate acyltransferase 1, mitochondrial (GPAM)
3. LPA(i-13:0/0:0) + Anteisopentadecanoyl-CoA => Coenzyme A + PA(i-13:0/a-15:0); catalysed by 1-acyl-sn-glycerol-3-phosphate acyltransferase epsilon (AGPAT5)
4. Cytidine triphosphate + PA(i-13:0/a-15:0) => CDP-DG(i-13:0/a-15:0) + Pyrophosphate; catalysed by Phosphatidate cytidylyltransferase 2 (CDS2); EC 2.7.7.41
5. CDP-DG(i-13:0/a-15:0) + Glycerol 3-phosphate => PGP(i-13:0/a-15:0) + Cytidine monophosphate; catalysed by CDP-diacylglycerol--glycerol-3-phosphate 3-phosphatidyltransferase, mitochondrial (PGS1); EC 2.7.8.5
6. PGP(i-13:0/a-15:0) + Water => PG(i-13:0/a-15:0) + Phosphate; catalysed by Phosphatidylglycerophosphatase and protein-tyrosine phosphatase 1 (PTPMT1)
7. PG(i-13:0/a-15:0) + CDP-DG(i-24:0/i-15:0) => CL(i-13:0/a-15:0/i-24:0/i-15:0) + Cytidine monophosphate; catalysed by Cardiolipin synthase (CRLS1)

Linked pathways
Glycolysis via Dihydroxyacetone phosphate

References
PMID 16678169, PMID 21173190, PMID 22409430, PMID 18238778, PMID 16460752, PMID 24549054, PMID 7772607, PMID 14702039, PMID 17974005